A KEGG organism pathway
Organism: Vibrio sp. STUT-A16 (Prokaryotes > Bacteria > other Gammaproteobacteria > Vibrio)
Projected from a reference pathway through KEGG orthologs, so not all of it need apply to this organism.
Only part of this genome's gene assignments is listed here.

[Reaction sequence 1]
(1) L-Glutamate => N-Acetyl-L-glutamate. Acetyl-CoA + L-Glutamate <=> CoA + N-Acetyl-L-glutamate (R00259, EC 2.3.1.1). Catalysed by argininosuccinate lyase / amino-acid N-acetyltransferase: argH (VspSTUT16_02780); amino-acid N-acetyltransferase: argA (VspSTUT16_06860).
(2) N-Acetyl-L-glutamate => N-Acetyl-L-glutamate 5-phosphate. ATP + N-Acetyl-L-glutamate <=> ADP + N-Acetyl-L-glutamate 5-phosphate (R02649, EC 2.7.2.8). Catalysed by acetylglutamate kinase: argB (VspSTUT16_02760).
(3) N-Acetyl-L-glutamate 5-phosphate => N-Acetyl-L-glutamate 5-semialdehyde. N-Acetyl-L-glutamate 5-semialdehyde + Orthophosphate + NADP+ <=> N-Acetyl-L-glutamate 5-phosphate + NADPH + H+ (R03443, EC 1.2.1.38). Catalysed by N-acetyl-gamma-glutamyl-phosphate reductase: argC (VspSTUT16_02750).
(4) N-Acetyl-L-glutamate 5-semialdehyde => N-Acetylornithine. N-Acetylornithine + 2-Oxoglutarate <=> N-Acetyl-L-glutamate 5-semialdehyde + L-Glutamate (R02283, EC 2.6.1.11). Catalysed by acetylornithine/N-succinyldiaminopimelate aminotransferase: argD (VspSTUT16_02400).
(5) N-Acetylornithine => L-Ornithine. N-Acetylornithine + H2O <=> Acetate + L-Ornithine (R00669, EC 3.5.1.16). Catalysed by acetylornithine deacetylase: argE (VspSTUT16_02740).

[Reaction sequence 2]
(1) Carbamoyl phosphate + L-Ornithine => L-Citrulline. Carbamoyl phosphate + L-Ornithine <=> Orthophosphate + L-Citrulline (R01398, EC 2.1.3.3). Catalysed by ornithine carbamoyltransferase: argF (VspSTUT16_03740).
(2) L-Citrulline + L-Aspartate => N-(L-Arginino)succinate. ATP + L-Citrulline + L-Aspartate <=> AMP + Diphosphate + N-(L-Arginino)succinate (R01954, EC 6.3.4.5). Catalysed by argininosuccinate synthase: argG (VspSTUT16_02770).
(3) N-(L-Arginino)succinate => L-Arginine + Fumarate. N-(L-Arginino)succinate <=> Fumarate + L-Arginine (R01086, EC 4.3.2.1). Catalysed by argininosuccinate lyase / amino-acid N-acetyltransferase: argH.

[Further reactions]
* N-Acetyl-L-citrulline => L-Citrulline. N-Acetyl-L-citrulline + H2O <=> Acetate + L-Citrulline (R09107, EC 3.5.1.16). Catalysed by acetylornithine deacetylase: argE.
* L-Glutamine => Carbamoyl phosphate. 2 ATP + L-Glutamine + HCO3- + H2O <=> 2 ADP + Orthophosphate + L-Glutamate + Carbamoyl phosphate (R00575, EC 6.3.5.5). Catalysed by carbamoyl-phosphate synthase large subunit: carB (VspSTUT16_26390); carbamoyl-phosphate synthase small subunit: carA (VspSTUT16_26400).
* L-Glutamate <=> Ammonia. L-Glutamate + NADP+ + H2O <=> 2-Oxoglutarate + Ammonia + NADPH + H+ (R00248, EC 1.4.1.4). Catalysed by glutamate dehydrogenase (NADP+): gdhA (VspSTUT16_33740).
* L-Arginine <=> L-Citrulline. L-Arginine + H2O <=> L-Citrulline + Ammonia (R00552, EC 3.5.3.6). Catalysed by arginine deiminase: arcA (VspSTUT16_03750).
* L-Glutamine => Ammonia. L-Glutamine + H2O <=> L-Glutamate + Ammonia (R00256, EC 3.5.1.2, 6.3.5.5). Catalysed by glutaminase: glsA (VspSTUT16_04030); carbamoyl-phosphate synthase large subunit: carB; carbamoyl-phosphate synthase small subunit: carA.
* 2-Oxoglutarate => L-Glutamate. L-Alanine + 2-Oxoglutarate <=> Pyruvate + L-Glutamate (R00258, EC 2.6.1.2). Catalysed by alanine-synthesizing transaminase: VspSTUT16_22110.

Name of this pathway: Arginine biosynthesis - Vibrio sp. STUT-A16
KEGG pathway vis00220
Class: Metabolism > Amino acid metabolism

[Modules complete in this genome]
* Ornithine biosynthesis, glutamate => ornithine (M00028)
* Arginine biosynthesis, ornithine => arginine (M00844)
